# Metabolic pathways - Trichoderma asperellum (part 9 of 10)
KEGG pathway tasp01100
Organism: Trichoderma asperellum (Eukaryotes > Fungi > Ascomycetes > Sordariomycetes)
Derived from the reference map by orthology, which does not show that the pathway is active here.

[Further reactions]
* L-Adrenaline <=> L-Metanephrine. S-Adenosyl-L-methionine + L-Adrenaline <=> S-Adenosyl-L-homocysteine + L-Metanephrine (R02920, EC 2.1.1.6). Catalysed by catechol O-methyltransferase: TrAFT101_008255, TrAFT101_009402, TrAFT101_004165.
* L-Metanephrine <=> 3-Methoxy-4-hydroxyphenylglycolaldehyde. L-Metanephrine + H2O + Oxygen <=> 3-Methoxy-4-hydroxyphenylglycolaldehyde + Hydrogen peroxide + Methylamine (R04894, EC 1.4.3.4). Catalysed by monoamine oxidase: TrAFT101_008401, TrAFT101_002444, TrAFT101_007399.
* 3,4-Dihydroxymandelaldehyde <=> 3,4-Dihydroxyphenylethyleneglycol. 3,4-Dihydroxyphenylethyleneglycol + NAD+ <=> 3,4-Dihydroxymandelaldehyde + NADH + H+ (R04880, EC 1.1.1.1). Catalysed by S-(hydroxymethyl)glutathione dehydrogenase / alcohol dehydrogenase: FDH1_1, FDH1_2; alcohol dehydrogenase, propanol-preferring: ADH1, TrAFT101_010847, TrAFT101_006780.
* 3,4-Dihydroxyphenylethyleneglycol <=> 3-Methoxy-4-hydroxyphenylethyleneglycol. S-Adenosyl-L-methionine + 3,4-Dihydroxyphenylethyleneglycol <=> S-Adenosyl-L-homocysteine + 3-Methoxy-4-hydroxyphenylethyleneglycol (R04881, EC 2.1.1.6). Catalysed by catechol O-methyltransferase: TrAFT101_008255, TrAFT101_009402, TrAFT101_004165.
* 3,4-Dihydroxymandelate <=> 3-Methoxy-4-hydroxymandelate. S-Adenosyl-L-methionine + 3,4-Dihydroxymandelate <=> S-Adenosyl-L-homocysteine + 3-Methoxy-4-hydroxymandelate (R04887, EC 2.1.1.6). Catalysed by catechol O-methyltransferase: TrAFT101_008255, TrAFT101_009402, TrAFT101_004165.
* L-Noradrenaline <=> L-Normetanephrine. S-Adenosyl-L-methionine + L-Noradrenaline <=> S-Adenosyl-L-homocysteine + L-Normetanephrine (R02534, EC 2.1.1.6). Catalysed by catechol O-methyltransferase: TrAFT101_008255, TrAFT101_009402, TrAFT101_004165.
* L-Normetanephrine <=> 3-Methoxy-4-hydroxyphenylglycolaldehyde. L-Normetanephrine + H2O + Oxygen <=> 3-Methoxy-4-hydroxyphenylglycolaldehyde + Ammonia + Hydrogen peroxide (R04893, EC 1.4.3.4). Catalysed by monoamine oxidase: TrAFT101_008401, TrAFT101_002444, TrAFT101_007399.
* L-Glutamate 5-semialdehyde <=> L-Glutamate. L-Glutamate 5-semialdehyde + NAD+ + H2O <=> L-Glutamate + NADH + H+ (R00245, EC 1.2.1.88). Catalysed by 1-pyrroline-5-carboxylate dehydrogenase: TrAFT101_007272.
* 3'-Phosphoadenylyl sulfate <=> Adenylyl sulfate. 3'-Phosphoadenylyl sulfate + H2O <=> Adenylyl sulfate + Orthophosphate (R00508, EC 3.1.3.7). Catalysed by 3'(2'), 5'-bisphosphate nucleotidase: TrAFT101_004680 (36614192), TrAFT101_003739 (36615663), TrAFT101_001463 (36616068).
* Arabinan <=> L-Arabinose. Arabinan + H2O <=> Arabinan + L-Arabinose (R01762, EC 3.2.1.55). Catalysed by alpha-L-arabinofuranosidase: TrAFT101_004612 (36614922); non-reducing end alpha-L-arabinofuranosidase: TrAFT101_010609 (36609697), ABF1 (36615919).
* Raffinose <=> Sucrose. Raffinose + H2O <=> D-Galactose + Sucrose (R01103, EC 3.2.1.22). Catalysed by alpha-galactosidase: TrAFT101_005097 (36608636), TrAFT101_009376 (36610476), AGL2 (36610478), TrAFT101_010353 (36611120), TrAFT101_010750 (36611215), TrAFT101_005100 (36615093), TrAFT101_007750 (36616762).
* Raffinose <=> Melibiose. Raffinose + H2O <=> Melibiose + D-Fructose (R02410, EC 3.2.1.26). Catalysed by beta-fructofuranosidase: TrAFT101_006458, TrAFT101_009587.
* Melibiose <=> D-Glucose. Melibiose + H2O <=> D-Galactose + D-Glucose (R01101, EC 3.2.1.22). Catalysed by alpha-galactosidase: TrAFT101_005097, TrAFT101_009376, AGL2, TrAFT101_010353, TrAFT101_010750, TrAFT101_005100, TrAFT101_007750.
* Stachyose <=> D-Gal alpha 1->6D-Gal alpha 1->6D-Glucose. Stachyose + H2O <=> D-Gal alpha 1->6D-Gal alpha 1->6D-Glucose + D-Fructose (R03635, EC 3.2.1.26). Catalysed by beta-fructofuranosidase: TrAFT101_006458, TrAFT101_009587.
* D-Gal alpha 1->6D-Gal alpha 1->6D-Glucose <=> D-Galactose. D-Gal alpha 1->6D-Gal alpha 1->6D-Glucose + H2O <=> D-Galactose + Melibiose (R05549, EC 3.2.1.22). Catalysed by alpha-galactosidase: TrAFT101_005097, TrAFT101_009376, AGL2, TrAFT101_010353, TrAFT101_010750, TrAFT101_005100, TrAFT101_007750.
* Raffinose <=> Stachyose. Stachyose + H2O <=> Raffinose + D-Galactose (R03634, EC 3.2.1.22). Catalysed by alpha-galactosidase: TrAFT101_005097, TrAFT101_009376, AGL2, TrAFT101_010353, TrAFT101_010750, TrAFT101_005100, TrAFT101_007750.
* 1-Alkyl-2-acylglycerol <=> 1-Alkyl-2-acylglycerophosphoethanolamine. CDP-ethanolamine + 1-Alkyl-2-acylglycerol <=> CMP + 1-Alkyl-2-acylglycerophosphoethanolamine (R06364, EC 2.7.8.1). Catalysed by ethanolaminephosphotransferase: TrAFT101_000744, TrAFT101_005907.
* sn-Glycerol 3-phosphate <=> Glycerol. sn-Glycerol 3-phosphate + H2O <=> Glycerol + Orthophosphate (R00841, EC 3.1.3.21). Catalysed by glycerol-1-phosphatase: TrAFT101_003748 (36614103).
* sn-Glycerol 3-phosphate <=> Glycerone phosphate. sn-Glycerol 3-phosphate + NAD+ <=> Glycerone phosphate + NADH + H+ (R00842, EC 1.1.1.8). Catalysed by glycerol-3-phosphate dehydrogenase (NAD+): GLD1_2 (36608794).
* sn-Glycerol 3-phosphate <=> Glycerol. ATP + Glycerol <=> ADP + sn-Glycerol 3-phosphate (R00847, EC 2.7.1.30). Catalysed by glycerol kinase: TrAFT101_006819 (36608947).
* sn-Glycerol 3-phosphate <=> Glycerone phosphate. sn-Glycerol 3-phosphate + FAD <=> Glycerone phosphate + FADH2 (R00848, EC 1.1.5.3). Catalysed by glycerol-3-phosphate dehydrogenase: TrAFT101_006823 (36615232).
* 1-Acyl-sn-glycerol 3-phosphate <=> Acylglycerone phosphate. 1-Acyl-sn-glycerol 3-phosphate + NADP+ <=> Acylglycerone phosphate + NADPH + H+ (R02756, EC 1.1.1.101). Catalysed by 1-acylglycerone phosphate reductase: TrAFT101_010924 (36613811), TrAFT101_006597 (36616833).
* O-Alkylglycerone phosphate <=> 1-Alkyl-sn-glycero-3-phosphate. 1-Alkyl-sn-glycero-3-phosphate + NADP+ <=> O-Alkylglycerone phosphate + NADPH + H+ (R04360, EC 1.1.1.101). Catalysed by 1-acylglycerone phosphate reductase: TrAFT101_010924, TrAFT101_006597.
* 2-Acetyl-1-alkyl-sn-glycero-3-phosphocholine <=> 1-Organyl-2-lyso-sn-glycero-3-phosphocholine. Acetyl-CoA + 1-Organyl-2-lyso-sn-glycero-3-phosphocholine <=> CoA + 2-Acetyl-1-alkyl-sn-glycero-3-phosphocholine (R03437, EC 2.3.1.67). Catalysed by lysophospholipid acyltransferase: TrAFT101_012074.
* 1-Organyl-2-lyso-sn-glycero-3-phosphocholine <=> 1-Radyl-2-acyl-sn-glycero-3-phosphocholine. 1-Radyl-2-acyl-sn-glycero-3-phosphocholine + H2O <=> 1-Organyl-2-lyso-sn-glycero-3-phosphocholine + Carboxylate (R07387, EC 3.1.1.4). Catalysed by TAG lipase / steryl ester hydrolase / phospholipase A2 / LPA acyltransferase: TrAFT101_005467; cytosolic phospholipase A2: TrAFT101_001377.
* 2-Acetyl-1-alkyl-sn-glycero-3-phosphocholine <=> 1-Organyl-2-lyso-sn-glycero-3-phosphocholine. 2-Acetyl-1-alkyl-sn-glycero-3-phosphocholine + H2O <=> 1-Organyl-2-lyso-sn-glycero-3-phosphocholine + Acetate (R04452, EC 3.1.1.47). Catalysed by platelet-activating factor acetylhydrolase: TrAFT101_010556 (36611156), TrAFT101_008392 (36613463), TrAFT101_005959 (36616519); platelet-activating factor acetylhydrolase IB subunit alpha: PAC1 (36610670).
* 1,2-Diacyl-sn-glycerol <=> Triacylglycerol. Phospholipid + 1,2-Diacyl-sn-glycerol <=> Lysophospholipid + Triacylglycerol (R05333, EC 2.3.1.158). Catalysed by phospholipid:diacylglycerol acyltransferase: TrAFT101_003276 (36617887).
* 1,2-Diacyl-sn-glycerol <=> Phosphatidate. CTP + 1,2-Diacyl-sn-glycerol <=> CDP + Phosphatidate (R09944, EC 2.7.1.174). Catalysed by diacylglycerol kinase (CTP): TrAFT101_004213 (36618799).
* N-Acetyl-D-glucosamine 6-phosphate <=> D-Glucosamine 6-phosphate. N-Acetyl-D-glucosamine 6-phosphate + H2O <=> D-Glucosamine 6-phosphate + Acetate (R02059, EC 3.5.1.25). Catalysed by N-acetylglucosamine-6-phosphate deacetylase: TrAFT101_002666 (36610059).
* cis-4-Hydroxy-D-proline <=> 1-Pyrroline-4-hydroxy-2-carboxylate. cis-4-Hydroxy-D-proline + Oxygen <=> 1-Pyrroline-4-hydroxy-2-carboxylate + Hydrogen peroxide (R04221, EC 1.4.3.3). Catalysed by D-amino-acid oxidase: TrAFT101_008000, TrAFT101_006285, TrAFT101_011424.
* 3-(Methylthio)propanoate <=> 1,2-Dihydroxy-5-(methylthio)pent-1-en-3-one. 1,2-Dihydroxy-5-(methylthio)pent-1-en-3-one + Oxygen <=> 3-(Methylthio)propanoate + Formate + CO (R07363, EC 1.13.11.53). Catalysed by 1,2-dihydroxy-3-keto-5-methylthiopentene dioxygenase: ADI1.
* 1-Aminocyclopropane-1-carboxylate <=> 2-Oxobutanoate. 1-Aminocyclopropane-1-carboxylate + H2O <=> 2-Oxobutanoate + Ammonia (R00997, EC 3.5.99.7). Catalysed by 1-aminocyclopropane-1-carboxylate deaminase: TrAFT101_010576 (36617357).
* Methanol <=> Formaldehyde. Methanol + Oxygen <=> Formaldehyde + Hydrogen peroxide (R00608, EC 1.1.3.13). Catalysed by alcohol oxidase: TrAFT101_009548 (36608384), AOX1_3 (36617079).
* Phytic acid <=> 1-Diphosinositol pentakisphosphate. ATP + Phytic acid <=> ADP + 1-Diphosinositol pentakisphosphate (R05799, EC 2.7.4.24). Catalysed by inositol-hexakisphosphate/diphosphoinositol-pentakisphosphate 1-kinase: TrAFT101_000985 (36607563).
* 1-Diphosinositol pentakisphosphate <=> 1D-myo-Inositol 1,5-bis(diphosphate) 2,3,4,6-tetrakisphosphate. ATP + 1-Diphosinositol pentakisphosphate <=> ADP + 1D-myo-Inositol 1,5-bis(diphosphate) 2,3,4,6-tetrakisphosphate (R10548, EC 2.7.4.21). Catalysed by inositol-hexakisphosphate 5-kinase: TrAFT101_004787 (36612355).
* Phytic acid <=> 5-PP-InsP5. ATP + Phytic acid <=> ADP + 5-PP-InsP5 (R09087, EC 2.7.4.21). Catalysed by inositol-hexakisphosphate 5-kinase: TrAFT101_004787.
* 5-PP-InsP5 <=> 1D-myo-Inositol 1,5-bis(diphosphate) 2,3,4,6-tetrakisphosphate. ATP + 5-PP-InsP5 <=> ADP + 1D-myo-Inositol 1,5-bis(diphosphate) 2,3,4,6-tetrakisphosphate (R08964, EC 2.7.4.24). Catalysed by inositol-hexakisphosphate/diphosphoinositol-pentakisphosphate 1-kinase: TrAFT101_000985.
* 1-Acylglycerol <=> 1,2-Diacyl-sn-glycerol. Acyl-CoA + 1-Acylglycerol <=> CoA + 1,2-Diacyl-sn-glycerol (R03755, EC 2.3.1.22). Catalysed by 2-acylglycerol O-acyltransferase 2: TrAFT101_007493 (36616806).
* 1-Acylglycerol <=> 1,2-Diacyl-sn-glycerol. 2,3-Dehydroacyl-CoA + 1-Acylglycerol <=> CoA + 1,2-Diacyl-sn-glycerol (R03756, EC 2.3.1.22). Catalysed by 2-acylglycerol O-acyltransferase 2: TrAFT101_007493.
* Lactosylceramide <=> Globotriaosylceramide. H2O + Globotriaosylceramide <=> D-Galactose + Lactosylceramide (R05961, EC 3.2.1.22). Catalysed by alpha-galactosidase: TrAFT101_005097, TrAFT101_009376, AGL2, TrAFT101_010353, TrAFT101_010750, TrAFT101_005100, TrAFT101_007750.
* Globotriaosylceramide <=> Globoside. H2O + Globoside <=> N-Acetyl-D-galactosamine + Globotriaosylceramide (R05963, EC 3.2.1.52). Catalysed by hexosaminidase: TrAFT101_003453, TrAFT101_000378, TrAFT101_009537.
* GM3 <=> GM2. GM2 + H2O <=> GM3 + N-Acetyl-D-galactosamine (R06004, EC 3.2.1.52). Catalysed by hexosaminidase: TrAFT101_003453, TrAFT101_000378, TrAFT101_009537.
* Pectate <=> D-Galacturonate. Pectate + H2O <=> D-Galacturonate + Pectate (R01982, EC 3.2.1.15, 3.2.1.67). Catalysed by polygalacturonase: PG1, TrAFT101_011219; galacturan 1,4-alpha-galacturonidase: TrAFT101_002369.
* Phosphatidylethanolamine <=> Phosphatidate. Phosphatidylethanolamine + H2O <=> Ethanolamine + Phosphatidate (R02051, EC 3.1.4.4). Catalysed by phospholipase D1/2: TrAFT101_001262, TrAFT101_007105, TrAFT101_000813.
* CDP-diacylglycerol <=> Phosphatidylglycerophosphate. CDP-diacylglycerol + sn-Glycerol 3-phosphate <=> CMP + Phosphatidylglycerophosphate (R01801, EC 2.7.8.5). Catalysed by CDP-diacylglycerol---glycerol-3-phosphate 3-phosphatidyltransferase: TrAFT101_008308 (36610791).
* Phosphatidylglycerophosphate <=> Phosphatidylglycerol. Phosphatidylglycerophosphate + H2O <=> Phosphatidylglycerol + Orthophosphate (R02029, EC 3.1.3.27). Catalysed by phosphatidylglycerophosphatase: TrAFT101_008739 (36608068).
* CDP-diacylglycerol + Phosphatidylglycerol <=> Cardiolipin. Phosphatidylglycerol + CDP-diacylglycerol <=> Cardiolipin + CMP (R02030, EC 2.7.8.41). Catalysed by cardiolipin synthase (CMP-forming): TrAFT101_011306 (36618737).
* D-Glucose 6-phosphate <=> D-Glucose. ATP + D-Glucose <=> ADP + D-Glucose 6-phosphate (R00299, EC 2.7.1.1). Catalysed by hexokinase: TrAFT101_002662, TrAFT101_010243, TrAFT101_001631.
* D-Glucose 6-phosphate <=> D-Fructose 6-phosphate (R00771, EC 5.3.1.9). Catalysed by glucose-6-phosphate isomerase: PGI1.
* D-Glucose 6-phosphate <=> 1D-myo-Inositol 3-phosphate (R07324, EC 5.5.1.4). Catalysed by myo-inositol-1-phosphate synthase: IPS2 (36608974).
* D-Ornithine <=> 5-Amino-2-oxopentanoic acid. D-Ornithine + H2O + Oxygen <=> 5-Amino-2-oxopentanoic acid + Ammonia + Hydrogen peroxide (R02457, EC 1.4.3.3). Catalysed by D-amino-acid oxidase: TrAFT101_008000, TrAFT101_006285, TrAFT101_011424.
* D-Ornithine <=> D-Arginine. D-Arginine + H2O <=> D-Ornithine + Urea (R02458, EC 3.5.3.10). Catalysed by guanidinobutyrase / D-arginase: TrAFT101_000159 (36610446), TrAFT101_011008 (36611090), TrAFT101_005380 (36619387), TrAFT101_010389 (36619427).
* Lactosylceramide sulfate <=> Gangliotriaosylceramide-II3 sulfate. Gangliotriaosylceramide-II3 sulfate + H2O <=> Lactosylceramide sulfate + N-Acetyl-D-galactosamine (R12963, EC 3.2.1.52). Catalysed by hexosaminidase: TrAFT101_003453, TrAFT101_000378, TrAFT101_009537.
* Glutathione <=> Cys-Gly. Glutathione + H2O <=> Cys-Gly + L-Glutamate (R00494, EC 3.4.19.13). Catalysed by gamma-glutamyltranspeptidase / glutathione hydrolase: TrAFT101_007360 (36610419), TrAFT101_004465 (36611370), TrAFT101_006286 (36616584), TrAFT101_009382 (36619152).
* Cys-Gly <=> Glycine + L-Cysteine. Cys-Gly + H2O <=> L-Cysteine + Glycine (R00899, EC 3.4.13.-). Catalysed by Cys-Gly metallodipeptidase DUG1: TrAFT101_004188 (36607289).
* Glutathione <=> (5-L-Glutamyl)-L-amino acid. Glutathione + L-Amino acid <=> Cys-Gly + (5-L-Glutamyl)-L-amino acid (R01262, EC 2.3.2.2). Catalysed by gamma-glutamyltranspeptidase / glutathione hydrolase: TrAFT101_007360, TrAFT101_004465, TrAFT101_006286, TrAFT101_009382.
* R-S-Glutathione <=> R-S-Cysteinylglycine. R-S-Glutathione + H2O <=> R-S-Cysteinylglycine + L-Glutamate (R03916, EC 2.3.2.2). Catalysed by gamma-glutamyltranspeptidase / glutathione hydrolase: TrAFT101_007360, TrAFT101_004465, TrAFT101_006286, TrAFT101_009382.
* R-S-Cysteinylglycine <=> S-Substituted L-cysteine. R-S-Cysteinylglycine + H2O <=> S-Substituted L-cysteine + Glycine (R04951, EC 3.4.13.-). Catalysed by Cys-Gly metallodipeptidase DUG1: TrAFT101_004188.
* Glutathione disulfide <=> Glutathione. 2 Glutathione + NADP+ <=> Glutathione disulfide + NADPH + H+ (R00115, EC 1.8.1.7). Catalysed by glutathione reductase (NADPH): GTR1 (36616140).
* Glutathione <=> 5-Oxoproline + Cys-Gly. Glutathione <=> Cys-Gly + 5-Oxoproline (R11861, EC 4.3.2.7). Catalysed by glutathione-specific gamma-glutamylcyclotransferase: TrAFT101_003954 (36607343).
* Glutathione disulfide <=> Glutathione. 2 Glutathione + ROOH <=> Glutathione disulfide + H2O + ROH (R12578, EC 1.11.1.27). Catalysed by glutaredoxin/glutathione-dependent peroxiredoxin: TrAFT101_005465 (36611056).
* Dolichyl diphosphate <=> Dolichyl phosphate. Dolichyl diphosphate + H2O <=> Dolichyl phosphate + Orthophosphate (R01004, EC 3.6.1.43). Catalysed by dolichyldiphosphatase: TrAFT101_008932 (36606963).
* Nitroalkane <=> Nitrite. Ethylnitronate + Oxygen + Reduced FMN <=> Acetaldehyde + Nitrite + FMN + H2O (R00025, EC 1.13.12.16). Catalysed by nitronate monooxygenase: TrAFT101_006951 (36608998), TrAFT101_004441 (36613103), TrAFT101_006171 (36618980).
* P1,P3-Bis(5'-adenosyl) triphosphate <=> ADP. P1,P3-Bis(5'-adenosyl) triphosphate + H2O <=> ADP + AMP (R00187, EC 3.6.1.29). Catalysed by bis(5'-adenosyl)-triphosphatase: TrAFT101_001080 (36615857).
* 4-Hydroxy-2-oxoglutarate <=> Glyoxylate. 4-Hydroxy-2-oxoglutarate <=> Pyruvate + Glyoxylate (R00470, EC 4.1.3.16). Catalysed by 4-hydroxy-2-oxoglutarate aldolase: TrAFT101_003156, TrAFT101_005691, TrAFT101_011216, TrAFT101_006867.
* L-Asparagine <=> L-Aspartate. L-Asparagine + H2O <=> L-Aspartate + Ammonia (R00485, EC 3.5.1.1). Catalysed by L-asparaginase: TrAFT101_006642 (36609016).
* Formamide <=> Ammonia. Formamide + H2O <=> Formate + Ammonia (R00524, EC 3.5.1.49). Catalysed by formamidase: TrAFT101_012032 (36612496).
* Nitrile <=> Ammonia. Nitrile + 2 H2O <=> Carboxylate + Ammonia (R00540, EC 3.5.5.1). Catalysed by nitrilase: TrAFT101_008408, TrAFT101_010587, TrAFT101_010905, TrAFT101_004724.
* L-Asparagine <=> L-Aspartate. ATP + L-Aspartate + L-Glutamine + H2O <=> AMP + Diphosphate + L-Asparagine + L-Glutamate (R00578, EC 6.3.5.4). Catalysed by asparagine synthase (glutamine-hydrolysing): ASN2 (36608978).
* ITP <=> IMP. ITP + H2O <=> IMP + Diphosphate (R00720, EC 3.6.1.66). Catalysed by XTP/dITP diphosphohydrolase: TrAFT101_009060.
* ITP <=> IDP. ATP + IDP <=> ADP + ITP (R00722, EC 2.7.4.6). Catalysed by nucleoside-diphosphate kinase: NDK1.
* Ethanol <=> Acetaldehyde. Ethanol + NADP+ <=> Acetaldehyde + NADPH + H+ (R00746, EC 1.1.1.2). Catalysed by alcohol dehydrogenase (NADP+): TrAFT101_011902, TrAFT101_004353.
* Ethanol <=> Acetaldehyde. Ethanol + NAD+ <=> Acetaldehyde + NADH + H+ (R00754, EC 1.1.1.1). Catalysed by S-(hydroxymethyl)glutathione dehydrogenase / alcohol dehydrogenase: FDH1_1, FDH1_2; alcohol dehydrogenase, propanol-preferring: ADH1, TrAFT101_010847, TrAFT101_006780.
* 2-(alpha-Hydroxyethyl)thiamine diphosphate <=> Acetaldehyde. Acetaldehyde + Thiamin diphosphate <=> 2-(alpha-Hydroxyethyl)thiamine diphosphate (R00755, EC 4.1.1.1). Catalysed by pyruvate decarboxylase: TrAFT101_003289 (36610683), TrAFT101_009392 (36612925), TrAFT101_000432 (36614204), TrAFT101_010754 (36617472).
* D-Sorbitol <=> D-Fructose. D-Sorbitol + NAD+ <=> D-Fructose + NADH + H+ (R00875, EC 1.1.1.14). Catalysed by L-iditol 2-dehydrogenase: TrAFT101_000459.
* Dolichyl phosphate D-mannose <=> GDP-mannose + Dolichyl phosphate. GDP-mannose + Dolichyl phosphate <=> GDP + Dolichyl phosphate D-mannose (R01009, EC 2.4.1.83). Catalysed by dolichol-phosphate mannosyltransferase: DPM1 (36616202); dolichol-phosphate mannosyltransferase subunit 3: TrAFT101_003172 (36616014).
* D-Ribose <=> D-Ribose 5-phosphate. ATP + D-Ribose <=> ADP + D-Ribose 5-phosphate (R01051, EC 2.7.1.15). Catalysed by ribokinase: TrAFT101_000862 (36614261).
* ADP-ribose <=> D-Ribose 5-phosphate. ADP-ribose + H2O <=> AMP + D-Ribose 5-phosphate (R01054, EC 3.6.1.13, 3.6.1.-). Catalysed by ADP-ribose diphosphatase: TrAFT101_010834 (36609356).
* Nicotinamide-beta-riboside <=> Nicotinamide. Nicotinamide-beta-riboside + H2O <=> Nicotinamide + D-Ribose (R01273, EC 3.2.2.3). Catalysed by uridine nucleosidase: TrAFT101_007581.
* 2-Oxosuccinamate <=> Oxaloacetate. 2-Oxosuccinamate + H2O <=> Oxaloacetate + Ammonia (R00348, EC 3.5.1.3). Catalysed by omega-amidase: TrAFT101_003509, TrAFT101_010528.
* Acyl-[acyl-carrier protein] <=> trans-2,3-Dehydroacyl-[acyl-carrier protein]. Acyl-[acyl-carrier protein] + NADP+ <=> trans-2,3-Dehydroacyl-[acyl-carrier protein] + NADPH + H+ (R01404, EC 1.3.1.-). Catalysed by fatty acid synthase subunit beta, fungi type: TrAFT101_001274, TrAFT101_011930; mitochondrial enoyl-[acyl-carrier protein] reductase / trans-2-enoyl-CoA reductase: TrAFT101_010169.
* Formamide <=> Hydrogen cyanide. Formamide <=> Hydrogen cyanide + H2O (R01408, EC 4.2.1.66). Catalysed by cyanide hydratase: TrAFT101_010708 (36612911).
* 1,4-beta-D-Xylan <=> D-Xylose. D-Xylose + 1,4-beta-D-Xylan <=> 1,4-beta-D-Xylan + H2O (R01433, EC 3.2.1.37). Catalysed by xylan 1,4-beta-xylosidase: TrAFT101_003111 (36615997); xylan 1,4-beta-xylosidase: TrAFT101_011886 (36611012), TrAFT101_000187 (36617301).
* D-Arabinono-1,4-lactone <=> Dehydro-D-arabinono-1,4-lactone. D-Arabinono-1,4-lactone + Oxygen <=> Dehydro-D-arabinono-1,4-lactone + Hydrogen peroxide (R02715, EC 1.1.3.37). Catalysed by D-arabinono-1,4-lactone oxidase: TrAFT101_009952 (36608408).
* D-Xylose <=> D-Xylonolactone. D-Xylose + NADP+ <=> D-Xylonolactone + NADPH + H+ (R01430, EC 1.1.1.179). Catalysed by D-xylose 1-dehydrogenase (NADP+, D-xylono-1,5-lactone-forming): XYD1 (36616162).
* D-Xylose <=> Xylitol. Xylitol + NADP+ <=> D-Xylose + NADPH + H+ (R01431, EC 1.1.1.307, 1.1.1.431). Catalysed by D-xylose reductase: XYL1 (36612655), TrAFT101_000120 (36619134).
* D-Xylose <=> Xylitol. Xylitol + NAD+ <=> D-Xylose + NADH + H+ (R09477, EC 1.1.1.307, 1.1.1.430). Catalysed by D-xylose reductase: XYL1, TrAFT101_000120.
* Deoxycytidine <=> dCMP. dCMP + H2O <=> Deoxycytidine + Orthophosphate (R01664, EC 3.1.3.89). Catalysed by 5'-deoxynucleotidase: TrAFT101_009728.
* Pyridoxal <=> Pyridoxine. Pyridoxine + NADP+ <=> Pyridoxal + NADPH + H+ (R01708, EC 1.1.1.65). Catalysed by pyridoxine 4-dehydrogenase: TrAFT101_009375 (36611171), TrAFT101_003937 (36614079).
* Pyridoxal <=> Pyridoxamine. Pyridoxamine + H2O + Oxygen <=> Pyridoxal + Ammonia + Hydrogen peroxide (R01710, EC 1.4.3.5). Catalysed by pyridoxamine 5'-phosphate oxidase: TrAFT101_001138.
* Pyridoxal <=> Pyridoxine. Pyridoxine + Oxygen <=> Pyridoxal + Hydrogen peroxide (R01711, EC 1.4.3.5). Catalysed by pyridoxamine 5'-phosphate oxidase: TrAFT101_001138.
* (R)-S-Lactoylglutathione <=> (R)-Lactate. (R)-S-Lactoylglutathione + H2O <=> Glutathione + (R)-Lactate (R01736, EC 3.1.2.6). Catalysed by hydroxyacylglutathione hydrolase: TrAFT101_008942 (36617999).
* O-Acetyl-L-homoserine <=> L-Homoserine. Acetyl-CoA + L-Homoserine <=> CoA + O-Acetyl-L-homoserine (R01776, EC 2.3.1.31). Catalysed by homoserine O-acetyltransferase/O-succinyltransferase: TrAFT101_009721.
* Quinate <=> 3-Dehydroquinate. Quinate + NAD+ <=> 3-Dehydroquinate + NADH + H+ (R01872, EC 1.1.1.24). Catalysed by quinate dehydrogenase: QA3 (36610432).
* ADP-ribose <=> alpha-D-Ribose 1-phosphate. ADP-ribose + H2O <=> alpha-D-Ribose 1-phosphate + AMP (R01885, EC 3.6.1.21). Catalysed by ADP-sugar diphosphatase: TrAFT101_010833.
* D-Glucosamine <=> D-Glucosamine 6-phosphate. ATP + D-Glucosamine <=> ADP + D-Glucosamine 6-phosphate (R01961, EC 2.7.1.1). Catalysed by hexokinase: TrAFT101_002662, TrAFT101_010243, TrAFT101_001631.
* D-Glucosamine <=> D-Glucosaminide. D-Glucosamine + D-Glucosaminide <=> D-Glucosaminide + H2O (R01966, EC 3.2.1.165). Catalysed by exo-1,4-beta-D-glucosaminidase: GLS1 (36608107).
* O-Acetyl-L-homoserine <=> L-Homocysteine. O-Acetyl-L-homoserine + Thiosulfate + Thioredoxin + H+ <=> L-Homocysteine + Sulfite + Thioredoxin disulfide + Acetate (R02026). Catalysed by cystathionine gamma-synthase: TrAFT101_005964, TrAFT101_003318, TrAFT101_008300.
* Imidazole-4-acetaldehyde <=> Imidazole-4-acetate. Imidazole-4-acetaldehyde + NAD+ + H2O <=> Imidazole-4-acetate + NADH + H+ (R04065, EC 1.2.1.3). Catalysed by aldehyde dehydrogenase (NAD+): TrAFT101_004281, CLAH10, TrAFT101_010791, TrAFT101_011752, TrAFT101_010722, TrAFT101_009449, TrAFT101_010820.
* N-Methylhistamine <=> Methylimidazole acetaldehyde. N-Methylhistamine + H2O + Oxygen <=> Methylimidazole acetaldehyde + Ammonia + Hydrogen peroxide (R04674, EC 1.4.3.4). Catalysed by monoamine oxidase: TrAFT101_008401, TrAFT101_002444, TrAFT101_007399.
* D-Mannitol 1-phosphate <=> D-Fructose 6-phosphate. D-Mannitol 1-phosphate + NAD+ <=> D-Fructose 6-phosphate + NADH + H+ (R00758, EC 1.1.1.17). Catalysed by mannitol-1-phosphate 5-dehydrogenase: TrAFT101_009570 (36608378).
* 5alpha-Pregnane-3,20-dione <=> Progesterone. 5alpha-Pregnane-3,20-dione + NADP+ <=> Progesterone + NADPH + H+ (R02208, EC 1.3.1.22). Catalysed by 3-oxo-5-alpha-steroid 4-dehydrogenase 1: TrAFT101_004757; 3-oxo-5-alpha-steroid 4-dehydrogenase 3 / polyprenol reductase: TrAFT101_004084.
* Arachidonate <=> Phosphatidylcholine. Phosphatidylcholine + H2O <=> 1-Acyl-sn-glycero-3-phosphocholine + Arachidonate (R01317, EC 3.1.1.4). Catalysed by TAG lipase / steryl ester hydrolase / phospholipase A2 / LPA acyltransferase: TrAFT101_005467; cytosolic phospholipase A2: TrAFT101_001377.
* Nicotinamide-beta-riboside <=> Nicotinamide D-ribonucleotide. Nicotinamide D-ribonucleotide + H2O <=> Nicotinamide-beta-riboside + Orthophosphate (R02323, EC 3.1.3.-). Catalysed by IMP and pyridine-specific 5'-nucleotidase: ISN1; pyrimidine and pyridine-specific 5'-nucleotidase: TrAFT101_000808.
* Nicotinamide D-ribonucleotide <=> NAD+. NAD+ + H2O <=> AMP + Nicotinamide D-ribonucleotide (R00103, EC 3.6.1.22). Catalysed by NAD+ diphosphatase: TrAFT101_010402.
* Nicotinamide D-ribonucleotide <=> NAD+. ATP + Nicotinamide D-ribonucleotide <=> Diphosphate + NAD+ (R00137, EC 2.7.7.1, 2.7.7.18). Catalysed by nicotinamide mononucleotide adenylyltransferase: TrAFT101_011047, TrAFT101_008871; nicotinamide-nucleotide adenylyltransferase: TrAFT101_004884.
* L-Rhamnofuranose <=> L-Rhamnono-1,4-lactone. L-Rhamnofuranose + NAD+ <=> L-Rhamnono-1,4-lactone + NADH + H+ (R03942, EC 1.1.1.173). Catalysed by L-rhamnose 1-dehydrogenase: DHG2 (36615895).
* L-Rhamnono-1,4-lactone <=> L-Rhamnonate. L-Rhamnono-1,4-lactone + H2O <=> L-Rhamnonate (R03772, EC 3.1.1.65). Catalysed by L-rhamnono-1,4-lactonase: TrAFT101_006868 (36608916).
* L-Rhamnonate <=> 2-Dehydro-3-deoxy-L-rhamnonate. L-Rhamnonate <=> 2-Dehydro-3-deoxy-L-rhamnonate + H2O (R03774, EC 4.2.1.90). Catalysed by L-rhamnonate dehydratase: TrAFT101_001311 (36611689).
* 2-Dehydro-3-deoxy-L-rhamnonate <=> (S)-Lactaldehyde. 2-Dehydro-3-deoxy-L-rhamnonate <=> (S)-Lactaldehyde + Pyruvate (R02261, EC 4.1.2.53). Catalysed by 2-keto-3-deoxy-L-rhamnonate aldolase: TrAFT101_010355 (36617238).
* Deoxycytidine <=> Deoxyuridine. Deoxycytidine + H2O <=> Deoxyuridine + Ammonia (R02485, EC 3.5.4.5). Catalysed by cytidine deaminase: TrAFT101_003917.
* Deoxyuridine <=> dUMP. dUMP + H2O <=> Deoxyuridine + Orthophosphate (R02102, EC 3.1.3.89). Catalysed by 5'-deoxynucleotidase: TrAFT101_009728.
* (R)-S-Lactoylglutathione <=> Methylglyoxal. (R)-S-Lactoylglutathione <=> Glutathione + Methylglyoxal (R02530, EC 4.4.1.5). Catalysed by lactoylglutathione lyase: TrAFT101_007714 (36619351).
* N-Trimethyl-2-aminoethylphosphonate <=> CMP-N-trimethyl-2-aminoethylphosphonate. CTP + N-Trimethyl-2-aminoethylphosphonate <=> Diphosphate + CMP-N-trimethyl-2-aminoethylphosphonate (R02590, EC 2.7.7.15). Catalysed by choline-phosphate cytidylyltransferase: TrAFT101_007315.
* beta-D-Fructose 6-phosphate <=> alpha-D-Glucose 6-phosphate. alpha-D-Glucose 6-phosphate <=> beta-D-Fructose 6-phosphate (R02740, EC 5.3.1.9). Catalysed by glucose-6-phosphate isomerase: PGI1.
* 2-Deoxy-D-ribose 5-phosphate <=> D-Glyceraldehyde 3-phosphate. 2-Deoxy-D-ribose 5-phosphate <=> D-Glyceraldehyde 3-phosphate + Acetaldehyde (R01066, EC 4.1.2.4). Catalysed by deoxyribose-phosphate aldolase: TrAFT101_004610 (36613644), TrAFT101_002796 (36615953).
* 2-Deoxy-D-ribose 5-phosphate <=> Deoxyribose. 2-Deoxy-D-ribose 5-phosphate + ADP <=> Deoxyribose + ATP (R02750, EC 2.7.1.15). Catalysed by ribokinase: TrAFT101_000862.
* 3-Oxoacyl-[acyl-carrier protein] <=> (3R)-3-Hydroxyacyl-[acyl-carrier protein]. (3R)-3-Hydroxyacyl-[acyl-carrier protein] + NADP+ <=> 3-Oxoacyl-[acyl-carrier protein] + NADPH + H+ (R02767, EC 1.1.1.100). Catalysed by 3-oxoacyl-[acyl-carrier protein] reductase: TrAFT101_011249, TrAFT101_009488, TrAFT101_007963, TrAFT101_002221, TrAFT101_011389.
* XTP <=> Xanthosine 5'-phosphate. XTP + H2O <=> Xanthosine 5'-phosphate + Diphosphate (R02720, EC 3.6.1.66). Catalysed by XTP/dITP diphosphohydrolase: TrAFT101_009060.
* Tropine <=> Tropinone. Tropine + NADP+ <=> Tropinone + NADPH + H+ (R02832, EC 1.1.1.206). Catalysed by tropinone reductase I: TrAFT101_010763 (36617525).
* 5-Hydroxyindoleacetaldehyde <=> Serotonin. Serotonin + H2O + Oxygen <=> 5-Hydroxyindoleacetaldehyde + Ammonia + Hydrogen peroxide (R02908, EC 1.4.3.4). Catalysed by monoamine oxidase: TrAFT101_008401, TrAFT101_002444, TrAFT101_007399.
* Pantetheine <=> Pantetheine 4'-phosphate. ATP + Pantetheine <=> ADP + Pantetheine 4'-phosphate (R02971, EC 2.7.1.33). Catalysed by type II pantothenate kinase: TrAFT101_000753.
* Leukotriene B4 <=> Leukotriene A4. Leukotriene A4 + H2O <=> Leukotriene B4 (R03057, EC 3.3.2.6). Catalysed by leukotriene-A4 hydrolase: TrAFT101_006993 (36615246).
* O-Acetyl-L-homoserine <=> L-Cystathionine. O-Acetyl-L-homoserine + L-Cysteine <=> L-Cystathionine + Acetate (R03217, EC 2.5.1.48). Catalysed by cystathionine gamma-synthase: TrAFT101_005964, TrAFT101_003318, TrAFT101_008300.
* 4-Trimethylammoniobutanal <=> 4-Trimethylammoniobutanoate. 4-Trimethylammoniobutanal + NAD+ + H2O <=> 4-Trimethylammoniobutanoate + NADH + H+ (R03283, EC 1.2.1.3). Catalysed by aldehyde dehydrogenase (NAD+): TrAFT101_004281, CLAH10, TrAFT101_010791, TrAFT101_011752, TrAFT101_010722, TrAFT101_009449, TrAFT101_010820.
* Pseudouridine <=> Pseudouridine 5'-phosphate. ATP + Pseudouridine <=> ADP + Pseudouridine 5'-phosphate (R03315, EC 2.7.1.83). Catalysed by pseudouridylate synthase / pseudouridine kinase: TrAFT101_001645.
* N6,N6,N6-Trimethyl-L-lysine <=> (3S)-3-Hydroxy-N6,N6,N6-trimethyl-L-lysine. N6,N6,N6-Trimethyl-L-lysine + 2-Oxoglutarate + Oxygen <=> (3S)-3-Hydroxy-N6,N6,N6-trimethyl-L-lysine + Succinate + CO2 (R03451, EC 1.14.11.8). Catalysed by trimethyllysine dioxygenase: TrAFT101_008748 (36613434).
* 2-Hydroxyglutarate <=> 2-Oxoglutarate. 2-Hydroxyglutarate + FAD <=> 2-Oxoglutarate + FADH2 (R03534, EC 1.1.99.2). Catalysed by 2-hydroxyglutarate dehydrogenase: TrAFT101_000842 (36607383).
* Cyanate <=> Carbamate. Cyanate + H+ + HCO3- <=> CO2 + Carbamate (R03546, EC 4.2.1.104). Catalysed by cyanate lyase: CYN1 (36617176).
* Carbamate <=> Carbamoyl phosphate. ATP + Carbamate <=> ADP + Carbamoyl phosphate (R01395, EC 6.3.5.5). Catalysed by carbamoyl-phosphate synthase large subunit: ARG4; carbamoyl-phosphate synthase small subunit: CPA1; carbamoyl-phosphate synthase / aspartate carbamoyltransferase: TrAFT101_001137.
* D-Allose 6-phosphate <=> D-Allulose 6-phosphate (R09030, EC 5.3.1.6). Catalysed by ribose 5-phosphate isomerase B: DERI1.
* Linoleate <=> Phosphatidylcholine. Phosphatidylcholine + H2O <=> 1-Acyl-sn-glycero-3-phosphocholine + Linoleate (R07064, EC 3.1.1.4). Catalysed by TAG lipase / steryl ester hydrolase / phospholipase A2 / LPA acyltransferase: TrAFT101_005467; cytosolic phospholipase A2: TrAFT101_001377.
* Glutaminyl-tRNA <=> L-Glutamine. ATP + L-Glutamine + tRNA(Gln) <=> AMP + Diphosphate + Glutaminyl-tRNA (R03652, EC 6.1.1.18). Catalysed by glutaminyl-tRNA synthetase: TrAFT101_010931 (36617098).
* 5,6-Dihydroxyindole <=> Indole-5,6-quinone. 2 5,6-Dihydroxyindole + Oxygen <=> 2 Indole-5,6-quinone + 2 H2O (R04884, EC 1.14.18.1). Catalysed by tyrosinase: TrAFT101_010490, TrAFT101_009492, TrAFT101_007774, TrAFT101_009487.
